EMBL GEMs Marvinbryantia formatexigens DSM 14469: Pentose phosphate pathway
Organism: Marvinbryantia formatexigens DSM 14469
10 reactions and 10 genes.
The model file names no subsystems; reactions are grouped by the subsystem or pathway that their identifiers have in BiGG, VMH, KEGG or MetaCyc, so a group may be only a fragment of its pathway.

1. 2-dehydro-3-deoxy-phosphogluconate aldolase (EDA), EC 4.1.2.55
   2-Dehydro-3-deoxy-D-gluconate 6-phosphate -> Glyceraldehyde 3-phosphate + Pyruvate  (cytosol)
   Genes: WP_006864010.1

2. Transketolase (TKT1), EC 2.2.1.1
   Alpha-D-Ribose 5-phosphate + D-Xylulose 5-phosphate <-> Glyceraldehyde 3-phosphate + Sedoheptulose 7-phosphate  (cytosol)
   Genes: WP_006864402.1 and WP_040785403.1

3. Transketolase (TKT2), EC 2.2.1.1
   D-Erythrose 4-phosphate + D-Xylulose 5-phosphate <-> D-Fructose 6-phosphate + Glyceraldehyde 3-phosphate  (cytosol)
   Genes: WP_006864402.1 and WP_040785403.1

4. Phosphofructokinase (s7p) (PFK_3), EC 2.7.1.11
   ATP + Sedoheptulose 7-phosphate -> ADP + H+ + Sedoheptulose 1,7-bisphosphate  (cytosol)
   Genes: WP_006861557.1 or WP_006864397.1

5. Sedoheptulose 1,7-bisphosphate D-glyceraldehyde-3-phosphate-lyase (FBA3), EC 4.1.2.13
   Sedoheptulose 1,7-bisphosphate <-> Dihydroxyacetone phosphate + D-Erythrose 4-phosphate  (cytosol)
   Genes: WP_040783792.1

6. G6PDH1, EC 1.1.1.363
   D-Glucose 6-phosphate + NAD+ -> 6-phospho-D-glucono-1,5-lactone + H+ + NADH  (cytosol)

7. 6-phosphogluconolactonase (PGL), EC 3.1.1.31
   6-phospho-D-glucono-1,5-lactone + H2O -> 6-Phospho-D-gluconate + H+  (cytosol)
   Genes: WP_006861236.1

8. Glucose 6 phosphate isomerase (G6PI), EC 5.3.1.9
   D-Glucose 6-phosphate <-> Beta D glucose 6 phosphate  (cytosol)
   Genes: WP_006859840.1

9. Ribose-5-phosphate isomerase (RPI), EC 5.3.1.6
   Alpha-D-Ribose 5-phosphate <-> D-Ribulose 5-phosphate  (cytosol)
   Genes: WP_006863229.1

10. Ribulose 5-phosphate 3-epimerase (RPE), EC 5.1.3.1
   D-Ribulose 5-phosphate <-> D-Xylulose 5-phosphate  (cytosol)
   Genes: WP_006862687.1

Genes: WP_006864010.1, WP_040783792.1, WP_006859840.1, WP_006861557.1, WP_006864397.1, WP_006861236.1, WP_006862687.1, WP_006863229.1, WP_006864402.1, WP_040785403.1